Vitamin A metabolism in Homo sapiens
Subsystem of Generic genome-scale metabolic model of Homo sapiens (jyryu3161/troppo), a genome-scale metabolic model of Homo sapiens. It holds 4 reactions and 6 genes.

reaction | equation | compartment | EC | gene rule | PMID
Lecithin Retinol Acyltransferase (11-Cis) | 11-cis-retinol + PC-LD pool -> 2-lysolecithin pool + retinyl-ester | cytosol | 1.14.14.1 | - | 1503811
Retinol Dehydrogenase (9-Cis, NADPH) | 9-cis-retinol + NADP+ -> 9-cis-retinal + H+ + NADPH | cytosol | 1.1.1.105 | RDH11 or RDH8 or RDH12 or RDH13 or SDR16C5 or RDH14 | 12226107, 12372410, 12435598, 1503811, 15258582, 15322982
RE1906 | 9-cis-retinal + H+ + NADPH + O2 -> 4-OH-retinal + H2O + NADP+ | cytosol | 2.5.1.18 | - | 9647871
RE1905 | 11-cis-retinal + H+ + NADPH + O2 -> 4-OH-9-cis-retinal + H2O + NADP+ | cytosol | 2.5.1.18 | - | 9647871